Cardiolipin Biosynthesis CL(14:0/18:2(9Z,12Z)/22:5(7Z,10Z,13Z,16Z,19Z)/22:6(4Z,7Z,10Z,13Z,16Z,19Z)) (PW277462)

Organism: Mus musculus
Category: Metabolic
Propagated by homology from PW202961

Description
Cardiolipin (CL) is an important component of the inner mitochondrial membrane where it constitutes about 20% of the total lipid composition. It is essential for the optimal function of numerous enzymes that are involved in mitochondrial energy metabolism (Wikipedia). Cardiolipin biosynthesis occurs mainly in the mitochondria, but there also exists an alternative synthesis route for CDP-diacylglycerol that takes place in the endoplasmic reticulum. This second route may supplement this pathway. All membrane-localized enzymes are coloured dark green in the image. First, dihydroxyacetone phosphate (or glycerone phosphate) from glycolysis is used by the cytosolic enzyme glycerol-3-phosphate dehydrogenase [NAD(+)] to synthesize sn-glycerol 3-phosphate. Second, the mitochondrial outer membrane enzyme glycerol-3-phosphate acyltransferase esterifies an acyl-group to the sn-1 position of sn-glycerol 3-phosphate to form 1-acyl-sn-glycerol 3-phosphate (lysophosphatidic acid or LPA). Third, the enzyme 1-acyl-sn-glycerol-3-phosphate acyltransferase converts LPA into phosphatidic acid (PA or 1,2-diacyl-sn-glycerol 3-phosphate) by esterifying an acyl-group to the sn-2 position of the glycerol backbone. PA is then transferred to the inner mitochondrial membrane to continue cardiolipin synthesis. Fourth, magnesium-dependent phosphatidate cytidylyltransferase catalyzes the conversion of PA into CDP-diacylglycerol. Fifth, CDP-diacylglycerol--glycerol-3-phosphate 3-phosphatidyltransferase synthesizes phosphatidylglycerophosphate (PGP). Sixth, phosphatidylglycerophosphatase and protein-tyrosine phosphatase dephosphorylates PGP to form phosphatidylglycerol (PG). Last, cardiolipin synthase catalyzes the synthesis of cardiolipin by transferring a phosphatidyl group from a second CDP-diacylglycerol to PG. It requires a divalent metal cation cofactor.

Proteins
Glycerol-3-phosphate dehydrogenase [NAD(+)], cytoplasmic (Gpd1, P13707); Glycerol-3-phosphate dehydrogenase [NAD(+)], cytoplasmic (Gpd1, Q5DTS5); 1-Acyl-sn-glycerol-3-phosphate acyltransferase epsilon (Agpat5, Q9D1E8); 1-acyl-sn-glycerol-3-phosphate acyltransferase epsilon (Agpat5, Q8CGN6); Phosphatidate cytidylyltransferase 2 (Cds2, Q99L43); Phosphatidate cytidylyltransferase 2 (Cds2, Q6NSU1); CDP-diacylglycerol--glycerol-3-phosphate 3-phosphatidyltransferase, mitochondrial (Pgs1, Q8BHF7); CDP-diacylglycerol--glycerol-3-phosphate 3-phosphatidyltransferase, mitochondrial (Pgs1, Q8R4R7); Phosphatidylglycerophosphatase and protein-tyrosine phosphatase 1 (Ptpmt1, Q66GT5); Phosphatidylglycerophosphatase and protein-tyrosine phosphatase 1 (Ptpmt1, Q9D622); Glycerol-3-phosphate acyltransferase; Cardiolipin synthase

Genes in the diagram
Gpam, Crls1

Metabolites
CDP-DG(14:0/18:2(9Z,12Z)); CDP-DG(22:5(7Z,10Z,13Z,16Z,19Z)/22:6(4Z,7Z,10Z,13Z,16Z,19Z)); Coenzyme A; Cytidine monophosphate; Cytidine triphosphate; Dihydroxyacetone phosphate; Glycerol 3-phosphate; Hydrogen Ion; Linoleoyl-CoA; LysoPA(14:0/0:0); NAD; NADH; PA(14:0/18:2(9Z,12Z)); PG(16:0/16:0); PGP(14:0/18:2(9Z,12Z)); Phosphate; Pyrophosphate; Tetradecanoyl-CoA ; Water

Reactions among these elements
1. Dihydroxyacetone phosphate + NADH => Glycerol 3-phosphate + NAD; catalyst: Glycerol-3-phosphate dehydrogenase [NAD(+)], cytoplasmic (Gpd1)
2. CDP-DG(14:0/18:2(9Z,12Z)) + Glycerol 3-phosphate => PGP(14:0/18:2(9Z,12Z)) + Cytidine monophosphate; catalyst: CDP-diacylglycerol--glycerol-3-phosphate 3-phosphatidyltransferase, mitochondrial
3. Tetradecanoyl-CoA  + Glycerol 3-phosphate => Coenzyme A + LysoPA(14:0/0:0); catalyst: Glycerol-3-phosphate acyltransferase (Gpam), glycerol-3-phosphate acyltransferase
4. LysoPA(14:0/0:0) + Linoleoyl-CoA => Coenzyme A + PA(14:0/18:2(9Z,12Z)); catalyst: 1-Acyl-sn-glycerol-3-phosphate acyltransferase epsilon